SRR9274648.asm1 (Gibbons-Lab/2021_microbiome_course_data): Xenobiotic tolerance
Organism: an organism or community that the file does not name
10 reactions and 1 gene.
The model file names no subsystems; reactions are grouped by the subsystem or pathway that their identifiers have in BiGG, VMH, KEGG or MetaCyc, so a group may be only a fragment of its pathway.

reaction | equation | compartment | EC | gene rule | PMID
TNT nitroreductase 4 Hydroxylamino 2 6 dinitrotoluene | H+ + 2 Nicotinamide adenine dinucleotide phosphate - reduced + 2 4 6 Trinitrotoluene → 4 Hydroxylamino 2 6 dinitrotoluene + H2O + 2 Nicotinamide adenine dinucleotide phosphate | cytosol | - | k141_15_26 | -
2 4 6 dinitrotoluene meisenheimer dihydrideTNT derived hydroxylamines condensation | 4 Hydroxylamino 2 6 dinitrotoluene + 2 4 6 trinitrotoluene Meisenheimer dihydride complex → N N bis 3 5 dinitrotolyl amine + H2O + Nitrite | cytosol | - | none (spontaneous) | -
N N bis 3 5 dinitrotolyl  amine extrusion pump | N N bis 3 5 dinitrotolyl amine [cytosol] + H+ [periplasm] → N N bis 3 5 dinitrotolyl amine [extracellular space] + H+ [cytosol] | several | - | - | -
TNT nitroreductase 4 Hydroxylamino 2 6 dinitrotoluene | H+ + 2 Nicotinamide adenine dinucleotide - reduced + 2 4 6 Trinitrotoluene → 4 Hydroxylamino 2 6 dinitrotoluene + H2O + 2 Nicotinamide adenine dinucleotide | cytosol | - | k141_15_26 | -
TNT nitroreductase 2 Hydroxylamino 4 6 dinitrotoluene | H+ + 2 Nicotinamide adenine dinucleotide phosphate - reduced + 2 4 6 Trinitrotoluene → 2 Hydroxylamino 4 6 dinitrotoluene + H2O + 2 Nicotinamide adenine dinucleotide phosphate | cytosol | - | k141_15_26 | -
2 4 6 dinitrotoluene meisenheimer dihydrideTNT derived hydroxylamines condensation | 2 Hydroxylamino 4 6 dinitrotoluene + 2 4 6 trinitrotoluene Meisenheimer dihydride complex → N 2 methyl 3 5 dinitrophenyl 4 methyl 3 5 dinitroaniline + H2O + Nitrite | cytosol | - | none (spontaneous) | -
N  2 methyl 3 5 dinitrophenyl  4 methyl 3 5 dinitroaniline extrusion pump | N 2 methyl 3 5 dinitrophenyl 4 methyl 3 5 dinitroaniline [cytosol] + H+ [periplasm] → N 2 methyl 3 5 dinitrophenyl 4 methyl 3 5 dinitroaniline [extracellular space] + H+ [cytosol] | several | - | - | -
TNT nitroreductase 2 Hydroxylamino 4 6 dinitrotoluene | H+ + 2 Nicotinamide adenine dinucleotide - reduced + 2 4 6 Trinitrotoluene → 2 Hydroxylamino 4 6 dinitrotoluene + H2O + 2 Nicotinamide adenine dinucleotide | cytosol | - | k141_15_26 | -
TNT nitroreductase Meisenheimer monohydride complex forming | H+ + Nicotinamide adenine dinucleotide phosphate - reduced + 2 2 4 6 Trinitrotoluene → Nicotinamide adenine dinucleotide phosphate + 2 2 4 6 Trinitrotoluene Meisenheimer monohydride complex | cytosol | - | k141_15_26 | -
TNT nitroreductase Meisenheimer dihydride complex forming | H+ + Nicotinamide adenine dinucleotide phosphate - reduced + 2 2 4 6 Trinitrotoluene Meisenheimer monohydride complex → Nicotinamide adenine dinucleotide phosphate + 2 2 4 6 trinitrotoluene Meisenheimer dihydride complex | cytosol | - | k141_15_26 | -